One subsystem of TBhypometabat3180Balanced (celawson87/reverseEcology), a genome-scale metabolic model of an organism or community that the file does not name: 3 reactions and 1 gene.

1. L-Phenylalanine carboxy-lyase, EC 4.1.1.28, 4.1.1.53
   H+ + L-Phenylalanine → Phenethylamine + CO2  (cytoplasm)
   Genes: kb|g.234898.CDS.924

2. L-Tyrosine carboxy-lyase, EC 4.1.1.25, 4.1.1.28
   H+ + L-Tyrosine → CO2 + Tyramine  (cytoplasm)
   Genes: kb|g.234898.CDS.924

3. L-Tryptophan decarboxy-lyase, EC 4.1.1.28
   H+ + L-Tryptophan → CO2 + Tryptamine  (cytoplasm)
   Genes: kb|g.234898.CDS.924

Subsystem: Auxin biosynthesis|Aromatic amino acid degradation